AGORA2 Escherichia coli MS 187 1: Vitamin B12 metabolism
Organism: Escherichia coli MS 187 1
21 reactions and 15 genes.

- adenosyl-cobyric acid + 1-Aminopropan-2-ol <-> Adenosyl cobinamide + H2O in the cytosol. adenosylcobinamide amidohydrolase (EC 3.5.1.90), encoded by WP_001300506.1. MetaNetX MNXR81558.
- Adenosyl cobinamide + ATP -> Adenosyl cobinamide phosphate + ADP + H+ in the cytosol. Adenosyl cobinamide kinase (EC 2.7.1.156), encoded by HMPREF9550_RS04975 or (HMPREF9550_RS02535 or WP_000951777.1). MetaNetX MNXR81559.
- Adenosyl cobinamide phosphate + GTP + H+ -> Adenosine-GDP-cobinamide + Diphosphate in the cytosol. Adenosyl cobinamide phosphate guanyltransferase (EC 2.7.1.156), encoded by 749547.3.3326_35.peg. MetaNetX MNXR356.
- Adenosine-GDP-cobinamide + N1-(alpha-D-ribosyl)-5,6-dimethylbenzimidazole -> Adenosylcobalamin + GMP + H+ in the cytosol. Adenosylcobalamin 5-phosphate synthase (EC 3.1.3.73), encoded by 749547.3.3325_37.peg. MetaNetX MNXR81563.
- ATP + Cob(I)alamin + H+ <-> Adenosylcobalamin + triphosphate(5-) in the cytosol. cob(I)alamin adenosyltransferase (EC 2.5.1.17), no gene assigned. MetaNetX MNXR81874.
- ATP + Cobinamide + H+ <-> Adenosyl cobinamide + triphosphate(5-) in the cytosol. Cobinamide adenyltransferase (EC 2.5.1.17), encoded by HMPREF9550_RS19380. MetaNetX MNXR81868.
- Adenosyl cobinamide + GTP -> Adenosyl cobinamide phosphate + GDP + H+ in the cytosol. Adenosyl cobinamide kinase (GTP) (EC 2.7.1.156), encoded by HMPREF9550_RS04975 or (WP_000951777.1 or HMPREF9550_RS02535). MetaNetX MNXR85460.
- adenosyl-cobyric acid + 1-Aminopropan-2-ol + ATP -> Adenosyl cobinamide + ADP + H+ + phosphate in the cytosol. adenosylcobinamide-phosphate synthase (EC 6.3.1.10), encoded by 749547.3.681.peg. MetaNetX MNXR81553.
- adenosyl-cobyric acid + D-1-Aminopropan-2-ol O-phosphate + ATP -> Adenosyl cobinamide phosphate + ADP + H+ + phosphate in the cytosol. adenosylcobinamide-phosphate synthase (EC 6.3.1.10), encoded by 749547.3.681.peg. MetaNetX MNXR469.
- S-Adenosyl-L-methionine + cobalt-precorrin 4 -> S-Adenosyl-L-homocysteine + cobalt-precorrin 5 + H+ in the cytosol. precorrin-4 C11-methyltransferase (EC 2.1.1.133), no gene assigned. MetaNetX MNXR68568.
- S-Adenosyl-L-methionine + Precorrin 1 <-> S-Adenosyl-L-homocysteine + dihydrosirohydrochlorin in the cytosol. S adenosyl L methionine precorrin 1 C methyltransferase, encoded by HMPREF9550_RS05405. MetaNetX MNXR6043.
- S-Adenosyl-L-methionine + Uroporphyrinogen III <-> S-Adenosyl-L-homocysteine + H+ + Precorrin 1 in the cytosol. S adenosyl L methionine uroporphyrinogen III C methyltransferase, encoded by HMPREF9550_RS05405. MetaNetX MNXR5475.
- dihydrosirohydrochlorin + NAD+ -> H+ + NADH + sirohydrochlorin in the cytosol. sirohydrochlorin dehydrogenase (NAD) (EC 1.3.1.76, 2.1.1.107), encoded by 749547.3.3248_1.peg or 749547.3.3248_1.peg. MetaNetX MNXR69898.
- Fe2+ + sirohydrochlorin -> 3 H+ + Siroheme in the cytosol. sirohydrochlorin ferrochelatase (EC 2.1.1.107, 1.3.1.76, 4.99.1.4), encoded by HMPREF9550_RS05405. MetaNetX MNXR69900.
- S-Adenosyl-L-methionine + cobalt-precorrin 5 + H2O -> Acetaldehyde + S-Adenosyl-L-homocysteine + cobalt-precorrin 6 + H+ in the cytosol. precorrin-5 C1-methyltransferase (EC 2.1.1.-), no gene assigned. MetaNetX MNXR68569.
- 2 S-Adenosyl-L-methionine + Coproporphyrinogen III -> 2 CO2 + 2 5-Deoxyadenosine + 2 L-methionine + Protoporphyrinogen IX in the cytosol. Oxygen Independent coproporphyrinogen-III oxidase (EC 1.3.99.22), encoded by HMPREF9550_RS02985. MetaNetX MNXR1273.
- 3 Fumarate + Protoporphyrinogen IX -> Protoporphyrin + 3 Succinate in the cytosol. protoporphyrinogen oxidase (anaerobic) (EC 1.3.3.4), encoded by HMPREF9550_RS10135. MetaNetX MNXR69778.
- 2 Cob(II)yrinate a,c diamide + NADH -> 2 Cob(I)yrinate a,c diamide + H+ + NAD+ in the cytosol. cob(II)yrinic acid a,c-diamide reductase (EC 1.16.8.1), no gene assigned. MetaNetX MNXR71302.
- ATP + Cob(I)yrinate a,c diamide + H+ -> Adenosyl cobyrinate diamide + triphosphate(5-) in the cytosol. cob(I)yrinic acid a,c-diamide adenosyltransferase (EC 2.5.1.17), encoded by 749547.3.145_31.peg or 749547.3.2331_31.peg. MetaNetX MNXR82082.
- ATP + L-threonine -> ADP + H+ + L-Threonine O-3-phosphate in the cytosol. L threonine kinase (EC 2.7.1.177), no gene assigned. MetaNetX MNXR27465.
- N1-(5-Phospho-alpha-D-ribosyl)-5,6-dimethylbenzimidazole + H2O -> phosphate + N1-(alpha-D-ribosyl)-5,6-dimethylbenzimidazole in the cytosol. alpha-ribazole 5-phosphate phosphatase (EC 3.1.3.-), encoded by HMPREF9550_RS03545. MetaNetX MNXR4671.